A KEGG organism pathway
Organism: Rahnella aceris ZF458 (Prokaryotes > Bacteria > Enterobacteria > Rahnella)
Genes are placed on KEGG's reference pathway by orthology. The organism may not use every step.

Reaction sequence 1
Step 1: D-Glucuronate <=> D-Fructuronate (R01482, EC 5.3.1.12). Catalysed by glucuronate isomerase: uxaC (JHW33_13945).
Step 2: D-Fructuronate <=> D-Mannonate. D-Mannonate + NAD+ <=> D-Fructuronate + NADH + H+ (R02454, EC 1.1.1.57). Catalysed by fructuronate reductase: JHW33_01155.
Step 3: D-Mannonate <=> 2-Dehydro-3-deoxy-D-gluconate. D-Mannonate <=> 2-Dehydro-3-deoxy-D-gluconate + H2O (R05606, EC 4.2.1.8). Catalysed by mannonate dehydratase: uxuA (JHW33_06095); mannonate dehydratase: JHW33_22080, JHW33_23030, JHW33_25720.
Step 4: 2-Dehydro-3-deoxy-D-gluconate <=> 2-Dehydro-3-deoxy-6-phospho-D-gluconate. ATP + 2-Dehydro-3-deoxy-D-gluconate <=> ADP + 2-Dehydro-3-deoxy-6-phospho-D-gluconate (R01541, EC 2.7.1.45). Catalysed by 2-dehydro-3-deoxygluconokinase: JHW33_17180.
Step 5: 2-Dehydro-3-deoxy-6-phospho-D-gluconate <=> Pyruvate + D-Glyceraldehyde 3-phosphate. 2-Dehydro-3-deoxy-6-phospho-D-gluconate <=> D-Glyceraldehyde 3-phosphate + Pyruvate (R05605, EC 4.1.2.14). Catalysed by 2-dehydro-3-deoxyphosphogluconate aldolase / (4S)-4-hydroxy-2-oxoglutarate aldolase: JHW33_05145, JHW33_06765.

Reaction sequence 2
Step 1: D-Galacturonate <=> D-Tagaturonate (R01983, EC 5.3.1.12). Catalysed by glucuronate isomerase: uxaC.
Step 2: D-Tagaturonate => D-Altronate. D-Altronate + NAD+ <=> D-Tagaturonate + NADH + H+ (R02555, EC 1.1.1.58). Catalysed by tagaturonate reductase: JHW33_13940.
Step 3: D-Altronate => 2-Dehydro-3-deoxy-D-gluconate. D-Altronate <=> 2-Dehydro-3-deoxy-D-gluconate + H2O (R01540, EC 4.2.1.7). Catalysed by altronate hydrolase: JHW33_13935.
Step 4: 2-Dehydro-3-deoxy-D-gluconate <=> 2-Dehydro-3-deoxy-6-phospho-D-gluconate. Reaction R01541 (JHW33_17180), as in step 4 of reaction sequence 1.
Step 5: 2-Dehydro-3-deoxy-6-phospho-D-gluconate <=> Pyruvate + D-Glyceraldehyde 3-phosphate. Reaction R05605 (JHW33_05145, JHW33_06765), as in step 5 of reaction sequence 1.

Further reactions
* UDP-glucose <=> UDP-glucuronate. UDP-glucose + H2O + 2 NAD+ <=> UDP-glucuronate + 2 NADH + 2 H+ (R00286, EC 1.1.1.22). Catalysed by UDPglucose 6-dehydrogenase: JHW33_03945.
* D-Xylulose <=> D-Xylulose 5-phosphate. ATP + D-Xylulose <=> ADP + D-Xylulose 5-phosphate (R01639, EC 2.7.1.17). Catalysed by xylulokinase: xylB (JHW33_04285).
* Pectin => Pectate. Pectin + n H2O <=> n Methanol + Pectate (R02362, EC 3.1.1.11). Catalysed by pectinesterase: JHW33_09715.
* D-Glucose 1-phosphate => UDP-glucose. UTP + D-Glucose 1-phosphate <=> Diphosphate + UDP-glucose (R00289, EC 2.7.7.9). Catalysed by UTP--glucose-1-phosphate uridylyltransferase: galU (JHW33_02955).
* L-Gulonate <=> D-Fructuronate. L-Gulonate + NAD+ <=> D-Fructuronate + NADH + H+ (R10848, EC 1.1.1.380). Catalysed by L-gulonate 5-dehydrogenase: JHW33_22075.
* 3-Dehydro-L-gulonate <=> (4R,5S)-4,5,6-Trihydroxy-2,3-dioxohexanoate. 3-Dehydro-L-gulonate + NAD+ <=> (4R,5S)-4,5,6-Trihydroxy-2,3-dioxohexanoate + NADH + H+ (R02637, EC 1.1.1.130). Catalysed by 3-dehydro-L-gulonate 2-dehydrogenase: yiaK (JHW33_22085).
* 3-Dehydro-L-gulonate <=> (4R,5S)-4,5,6-Trihydroxy-2,3-dioxohexanoate. 3-Dehydro-L-gulonate + NADP+ <=> (4R,5S)-4,5,6-Trihydroxy-2,3-dioxohexanoate + NADPH + H+ (R02639, EC 1.1.1.130). Catalysed by 3-dehydro-L-gulonate 2-dehydrogenase: yiaK.
* 3-Dehydro-L-gulonate 6-phosphate => L-Xylulose 5-phosphate. 3-Dehydro-L-gulonate 6-phosphate + H+ <=> L-Xylulose 5-phosphate + CO2 (R07125, EC 4.1.1.85). Catalysed by 3-dehydro-L-gulonate-6-phosphate decarboxylase: JHW33_17705.
* L-Xylulose <=> L-Xylulose 1-phosphate. ATP + L-Xylulose <=> ADP + L-Xylulose 1-phosphate (R01902, EC 2.7.1.5). Catalysed by rhamnulokinase: rhaB (JHW33_13435).
* L-Xylulose 1-phosphate <=> Glycerone phosphate + Glycolaldehyde (R01785, EC 4.1.2.19). Catalysed by rhamnulose-1-phosphate aldolase: rhaD (JHW33_13445).
* 2-Dehydro-3-deoxy-D-xylonate <=> Pyruvate. 2-Dehydro-3-deoxy-D-xylonate <=> Pyruvate + Glycolaldehyde (R01782, EC 4.1.2.28). Catalysed by 2-dehydro-3-deoxy-D-pentonate aldolase: JHW33_04885.
* D-Xylose <=> D-Xylulose (R01432, EC 5.3.1.5). Catalysed by xylose isomerase: xylA (JHW33_04290), JHW33_21650.
* Pectate => 4-(4-Deoxy-alpha-D-gluc-4-enuronosyl)-D-galacturonate. Pectate <=> 4-(4-Deoxy-alpha-D-gluc-4-enuronosyl)-D-galacturonate + Pectate (R02361, EC 4.2.2.9). Catalysed by pectate disaccharide-lyase: JHW33_24235.
* 4-(4-Deoxy-alpha-D-gluc-4-enuronosyl)-D-galacturonate => 5-Dehydro-4-deoxy-D-glucuronate. 4-(4-Deoxy-alpha-D-gluc-4-enuronosyl)-D-galacturonate <=> 2 5-Dehydro-4-deoxy-D-glucuronate (R04382, EC 4.2.2.6). Catalysed by oligogalacturonide lyase: JHW33_24090.
* 5-Dehydro-4-deoxy-D-glucuronate <=> (4S)-4,6-Dihydroxy-2,5-dioxohexanoate (R04383, EC 5.3.1.17). Catalysed by 4-deoxy-L-threo-5-hexosulose-uronate ketol-isomerase: kduI (JHW33_08175).
* Digalacturonate => 4-Deoxy-L-threo-hex-4-enopyranuronate. Digalacturonate <=> 4-Deoxy-L-threo-hex-4-enopyranuronate + D-Galacturonate (R13198, EC 4.2.2.6). Catalysed by oligogalacturonide lyase: JHW33_24090.
* 4-Deoxy-L-threo-hex-4-enopyranuronate <=> 5-Dehydro-4-deoxy-D-glucuronate (R13196, EC 4.2.99.25). Catalysed by unsaturated pyranuronate lyase: JHW33_24085.
* 2-Dehydro-3-deoxy-D-gluconate <=> (4S)-4,6-Dihydroxy-2,5-dioxohexanoate. 2-Dehydro-3-deoxy-D-gluconate + NAD+ <=> (4S)-4,6-Dihydroxy-2,5-dioxohexanoate + NADH + H+ (R01542, EC 1.1.1.127). Catalysed by 2-dehydro-3-deoxy-D-gluconate 5-dehydrogenase: kduD (JHW33_08180), kduD (JHW33_24075).
* D-Ribulose 5-phosphate <=> D-Xylulose 5-phosphate (R01529, EC 5.1.3.1). Catalysed by ribulose-phosphate 3-epimerase: rpe (JHW33_17955).
* D-Ribulose <=> D-Ribulose 5-phosphate. ATP + D-Ribulose <=> ADP + D-Ribulose 5-phosphate (R01526, EC 2.7.1.16, 2.7.1.47). Catalysed by L-ribulokinase: JHW33_06120; D-ribulokinase: JHW33_02605.
* L-Arabinose <=> L-Ribulose (R01761, EC 5.3.1.4). Catalysed by L-arabinose isomerase: araA (JHW33_06125).
* L-Ribulose <=> L-Ribulose 5-phosphate. ATP + L-Ribulose <=> ADP + L-Ribulose 5-phosphate (R02439, EC 2.7.1.16). Catalysed by L-ribulokinase: JHW33_06120.
* L-Ribulose 5-phosphate <=> L-Xylulose 5-phosphate (R03244, EC 5.1.3.22). Catalysed by L-ribulose-5-phosphate 3-epimerase: JHW33_17710.
* L-Ribulose 5-phosphate <=> D-Xylulose 5-phosphate (R05850, EC 5.1.3.4). Catalysed by L-ribulose-5-phosphate 4-epimerase: araD (JHW33_04215), JHW33_17715.

The pathway described above: Pentose and glucuronate interconversions - Rahnella aceris ZF458
KEGG pathway race00040
Class: Metabolism > Carbohydrate metabolism

Modules complete in this genome
* Glucuronate degradation, glucuronate => pyruvate + glyceraldehyde-3P (M00061)
* Galacturonate degradation, bacteria, galacturonate => pyruvate + glyceraldehyde-3P (M00631)
